One subsystem of Alcanivorax-pacificus (paromita98/RECONSTRUCTION-OF-GENOME-SCALE-METABOLIC-MODEL), a genome-scale metabolic model of Isoalcanivorax pacificus: 8 reactions and 5 genes.

- Phosphoenolpyruvate + UDP-N-acetylglucosamine -> Phosphate + UDP-N-acetylglucosamine enolpyruvate in the cytosol. Phosphoenolpyruvate:UDP-N-acetyl-D-glucosamine 1-carboxyvinyl-transferase (EC 2.5.1.7), encoded by NZ_CP004387_1_974453_975712.
- H+ + NADH + UDP-N-acetylglucosamine enolpyruvate -> NAD + UDP-MurNAc in the cytosol. UDP-N-acetylmuramate:NADP+ oxidoreductase (EC 1.3.1.98, 1.1.1.158), encoded by NZ_CP004387_1_2214777_2213773.
- ATP + L-Alanine + UDP-MurNAc -> Phosphate + H+ + ADP + UDP-N-acetylmuramoyl-L-alanine in the cytosol. UDP-N-acetylmuramate:L-alanine ligase (ADP-forming) (EC 6.3.2.8), encoded by NZ_CP004387_1_1024982_1026373.
- H+ + NADPH + UDP-N-acetylglucosamine enolpyruvate -> NADP + UDP-MurNAc in the cytosol. UDP-N-acetylmuramate:NADP+ oxidoreductase (EC 1.3.1.98, 1.1.1.158), encoded by NZ_CP004387_1_2214777_2213773.
- ATP + 2 D-Alanine -> Phosphate + H+ + ADP + Ala-Ala in the cytosol. D-AlanineD-Alanine ligase (ADP-forming) (EC 6.3.2.4), encoded by NZ_CP004387_1_1026426_1027301.
- ATP + Ala-Ala + UDP-N-acetylmuramoyl-L-alanyl-D-glutamyl-L-lysine -> Phosphate + H+ + ADP + UDP-N-acetylmuramoyl-L-alanyl-D-glutamyl-L-lysyl-D-alanyl-D-alanine in the cytosol. UDP-N-acetylmuramoyl-L-alanyl-D-glutamyl-L-lysine:alanyl-D-alanine ligase (ADP-forming) (EC 6.3.2.10), no gene assigned.
- ATP + Ala-Ala + UDP-N-acetylmuramoyl-L-alanyl-D-gamma-glutamyl-meso-2-6-diaminopimelate -> Phosphate + H+ + ADP + UDP-N-acetylmuramoyl-L-alanyl-D-glutamyl-6-carboxy-L-lysyl-D-alanyl- D-alanine in the cytosol. UDP-N-acetylmuramoyl-L-alanyl-D-glutamyl-meso-2,6-diaminoheptanedioate:D-alanyl-D-alanine ligase(ADP-forming) (EC 6.3.2.10), no gene assigned.
- ATP + meso-2,6-Diaminopimelate + UDP-N-acetylmuramoyl-L-alanyl-D-glutamate -> Phosphate + H+ + ADP + UDP-N-acetylmuramoyl-L-alanyl-D-gamma-glutamyl-meso-2-6-diaminopimelate in the cytosol. UDP-N-acetylmuramoyl-L-alanyl-D-glutamate:(L)-meso-2,6-diaminoheptanedioate gamma-ligase (ADP-forming) (EC 6.3.2.13), encoded by NZ_CP004387_1_1017531_1018889.

Genes: NZ_CP004387_1_974453_975712, NZ_CP004387_1_1026426_1027301, NZ_CP004387_1_1017531_1018889, NZ_CP004387_1_2214777_2213773, NZ_CP004387_1_1024982_1026373

Subsystem: UDP-N-acetylmuramoyl-pentapeptide biosynthesis III (meso-diaminopimelate containing)